Glucosinolate biosynthesis in an organism or community that the file does not name
Subsystem of Model Exported from COBRA Toolbox (emilpaulitz/PCM), a genome-scale metabolic model of an organism or community that the file does not name. It holds 6 reactions and 1 gene.

reaction | equation | compartment | EC | gene rule | PMID
L-Leucine:2-oxoglutarate aminotransferase | alpha-Ketoglutarate, 2-Oxoglutarate + L-Leucine + 0.0860859 prot_G00863 → Glutamate + 4-Methyl-2-oxopentanoate | chloroplast | 2.6.1.42 | ATTsu_0_3G45470 | -
L-Leucine:2-oxoglutarate aminotransferase (reversible) | Glutamate + 4-Methyl-2-oxopentanoate + 0.148806 prot_G00863 → alpha-Ketoglutarate, 2-Oxoglutarate + L-Leucine | chloroplast | 2.6.1.42 | ATTsu_0_3G45470 | -
L-Valine:2-oxoglutarate aminotransferase | alpha-Ketoglutarate, 2-Oxoglutarate + L-Valine + 0.0846861 prot_G00863 → Glutamate + 3-Methyl-2-oxobutanoate | chloroplast | 2.6.1.42 | ATTsu_0_3G45470 | -
L-Valine:2-oxoglutarate aminotransferase (reversible) | Glutamate + 3-Methyl-2-oxobutanoate + 0.0598643 prot_G00863 → alpha-Ketoglutarate, 2-Oxoglutarate + L-Valine | chloroplast | 2.6.1.42 | ATTsu_0_3G45470 | -
L-Isoleucine:2-oxoglutarate aminotransferase | alpha-Ketoglutarate, 2-Oxoglutarate + H+, proton + L-Isoleucine + 0.0598643 prot_G00863 → Glutamate + (S)-3-Methyl-2-oxopentanoic acid | chloroplast | 2.6.1.42 | ATTsu_0_3G45470 | -
L-Isoleucine:2-oxoglutarate aminotransferase (reversible) | Glutamate + (S)-3-Methyl-2-oxopentanoic acid + 0.0598643 prot_G00863 → alpha-Ketoglutarate, 2-Oxoglutarate + H+, proton + L-Isoleucine | chloroplast | 2.6.1.42 | ATTsu_0_3G45470 | -